Tyrosine metabolism in Allochromatium vinosum (strain ATCC 17899 / DSM 180 / NBRC 103801 / D)
Subsystem of Path2Models BMID000000140973, a genome-scale metabolic model of Allochromatium vinosum (strain ATCC 17899 / DSM 180 / NBRC 103801 / D). It holds 4 reactions and 3 genes.
The model assigns no subsystems; reactions are grouped by the KEGG pathway of their KEGG reaction, so a group may be only a fragment of its pathway. Arrows are two-way because the pipeline did not curate directions.

1. L-tyrosine:2-oxoglutarate aminotransferase (MNXR32524_i), EC 2.6.1.1, 2.6.1.5, 2.6.1.57, 2.6.1.9
   2-oxoglutarate + L-tyrosine zwitterion <=> 3-(4-hydroxyphenyl)pyruvate + L-glutamate  (intracellular)
   Genes: Alvin_0361 or Alvin_2083 or Alvin_2833

2. L-Tyrosine:oxygen oxidoreductase (deaminating) (MNXR14134_i), EC 1.4.3.2
   H(+) + H2O + dioxygen + L-tyrosine zwitterion <=> H(+) + NH4(+) + 3-(4-hydroxyphenyl)pyruvate + hydrogen peroxide  (intracellular)
   Genes: Alvin_0361 or Alvin_2083 or Alvin_2833

3. L-tyrosine:pyruvate aminotransferase (MNXR18726_i), EC 2.6.1.58
   pyruvate + L-tyrosine zwitterion <=> 3-(4-hydroxyphenyl)pyruvate + L-alanine zwitterion  (intracellular)
   Genes: Alvin_0361 or Alvin_2083 or Alvin_2833

4. Succinate-semialdehyde:NADP+ oxidoreductase (MNXR4910_i), EC 1.2.1.16, 1.2.1.79
   2 H(+) + succinate(2-) + NADPH <=> 4-oxobutanoate + H2O + NADP(+)  (intracellular)